Organism: Homo sapiens
Category: Metabolic

Summary:
A triglyceride (TG, triacylglycerol, TAG, or triacylglyceride) is an ester derived from glycerol and three fatty acids. Triglycerides are the main constituents of body fat in humans and other animals, as well as vegetable fat. They are also present in the blood to enable the bidirectional transference of adipose fat and blood glucose from the liver, and are a major component of human skin oils. (Wikipedia) De novo biosynthesis of triglycerides is also known as the phosphatidic acid pathway, and it is mainly associated with the liver and adipose tissue. All membrane-localized enzymes are coloured dark green in the image. First, dihydroxyacetone phosphate (or glycerone phosphate) from glycolysis is used by the cytosolic enzyme glycerol-3-phosphate dehydrogenase [NAD(+)] to synthesize sn-glycerol 3-phosphate. Second, the mitochondrial outer membrane enzyme glycerol-3-phosphate acyltransferase esterifies an acyl-group to the sn-1 position of sn-glycerol 3-phosphate to form 1-acyl-sn-glycerol 3-phosphate (lysophosphatidic acid or LPA). The next three steps are localized to the endoplasmic reticulum membrane. The enzyme 1-acyl-sn-glycerol-3-phosphate acyltransferase converts LPA into phosphatidic acid (1,2-diacyl-sn-glycerol 3-phosphate) by esterifying an acyl-group to the sn-2 position of the glycerol backbone. Next, magnesium-dependent phosphatidate phosphatase catalyzes the conversion of phosphatidic acid into diacylglycerol. Last, the enzyme diacylglycerol O-acyltransferase synthesizes triacylglycerol from diacylglycerol and a fatty acyl-CoA.

Reactions and transport:
1. NADH + Dihydroxyacetone phosphate + Hydrogen Ion => NAD + Glycerol 3-phosphate; enzyme: Glycerol-3-phosphate dehydrogenase [NAD(+)], cytoplasmic (GPD1)
2. Isotetracosanoyl-CoA + Glycerol 3-phosphate => Coenzyme A + LPA(i-24:0/0:0); enzyme: Glycerol-3-phosphate acyltransferase 1, mitochondrial (GPAM)
3. Isooctadecanoyl-CoA + LPA(i-24:0/0:0) => Coenzyme A + PA(i-24:0/i-18:0); enzyme: 1-acyl-sn-glycerol-3-phosphate acyltransferase alpha (AGPAT1)
4. Water + PA(i-24:0/i-18:0) => DG(i-24:0/i-18:0/0:0) + Phosphate; enzyme: Phosphatidate phosphatase LPIN1 (LPIN1)
5. Stearoyl-CoA + DG(i-24:0/i-18:0/0:0) => Coenzyme A + TG(i-24:0/i-18:0/18:0); enzyme: Diacylglycerol O-acyltransferase 1 (DGAT1)

Linked pathways:
Glycolysis via Dihydroxyacetone phosphate

Proteins:
Glycerol-3-phosphate acyltransferase 1, mitochondrial (GPAM, Q9HCL2); Glycerol-3-phosphate dehydrogenase [NAD(+)], cytoplasmic (GPD1, P21695); 1-acyl-sn-glycerol-3-phosphate acyltransferase alpha (AGPAT1, Q99943); Diacylglycerol O-acyltransferase 1 (DGAT1, O75907); Phosphatidate phosphatase LPIN1 (LPIN1, Q14693)

Metabolites:
Coenzyme A; DG(i-24:0/i-18:0/0:0); Dihydroxyacetone phosphate; Glycerol 3-phosphate; Hydrogen Ion; Isooctadecanoyl-CoA; Isotetracosanoyl-CoA; LPA(i-24:0/0:0); NAD; NADH; PA(i-24:0/i-18:0); Phosphate; Stearoyl-CoA; TG(i-24:0/i-18:0/18:0); Water

References:
PMID 18238778, PMID 21873652, PMID 16214399, PMID 8944226, PMID 24549054, PMID 7772607, PMID 14702039, PMID 17974005

Pathway: De Novo Triacylglycerol Biosynthesis TG(i-24:0/i-18:0/18:0) (SMP0043154, PW044058)